A KEGG organism pathway
Organism: Phascolarctos cinereus (koala) (Eukaryotes > Animals > Mammals > other Metatheria) (part 8 of 15)
Derived from the reference map by orthology, which does not show that the pathway is active here.

## Further reactions
- Ubiquinone + NADH + H+ => Ubiquinol + NAD+. Ubiquinone + NADH + H+ + 4 H+ <=> Ubiquinol + NAD+ + 4 H+ (R11945, EC 7.1.1.2). Catalysed by NADH-ubiquinone oxidoreductase chain 1: ND1 (4108302); NADH-ubiquinone oxidoreductase chain 2: ND2 (4108303); NADH-ubiquinone oxidoreductase chain 3: ND3 (4108304); NADH-ubiquinone oxidoreductase chain 4: ND4 (4108305); NADH-ubiquinone oxidoreductase chain 4L: ND4L (4108306); NADH-ubiquinone oxidoreductase chain 5: ND5 (4108300); NADH-ubiquinone oxidoreductase chain 6: ND6 (4108301); NADH dehydrogenase (ubiquinone) Fe-S protein 1: NDUFS1 (110198504); NADH dehydrogenase (ubiquinone) Fe-S protein 2: NDUFS2 (110197936); NADH dehydrogenase (ubiquinone) Fe-S protein 3: NDUFS3 (110224032); NADH dehydrogenase (ubiquinone) Fe-S protein 7: NDUFS7 (110223462); NADH dehydrogenase (ubiquinone) Fe-S protein 8: NDUFS8 (110195346); NADH dehydrogenase (ubiquinone) flavoprotein 1: NDUFV1 (110195468); NADH dehydrogenase (ubiquinone) flavoprotein 2: NDUFV2 (110207769).
- Ubiquinone + Succinate <=> Ubiquinol + Fumarate (R13223, EC 1.3.5.1). Catalysed by succinate dehydrogenase (ubiquinone) flavoprotein subunit: SDHA; succinate dehydrogenase (ubiquinone) iron-sulfur subunit: SDHB.
- D-Ribose 5-phosphate <=> 5-Phospho-alpha-D-ribose 1-diphosphate. ATP + D-Ribose 5-phosphate <=> AMP + 5-Phospho-alpha-D-ribose 1-diphosphate (R01049, EC 2.7.6.1). Catalysed by ribose-phosphate pyrophosphokinase: PRPS1 (110194736), PRPS2 (110222451).
- (Glc)3 (GlcNAc)2 (Man)9 (PP-Dol)1 + Protein asparagine <=> Dolichyl diphosphate + (Glc)3 (GlcNAc)2 (Man)9 (Asn)1. Protein asparagine + G00008 <=> Dolichyl diphosphate + G00009 (R05976, EC 2.4.99.18). Catalysed by dolichyl-diphosphooligosaccharide---protein glycosyltransferase: STT3B (110213050), STT3A (110218132); dolichyl-diphosphooligosaccharide---protein glycosyltransferase subunit 1 (ribophorin I): RPN1 (110204942); dolichyl-diphosphooligosaccharide---protein glycosyltransferase subunit 2 (ribophorin II): RPN2 (110211460); dolichyl-diphosphooligosaccharide---protein glycosyltransferase subunit DAD1/OST2: DAD1 (110222473); dolichyl-diphosphooligosaccharide---protein glycosyltransferase subunit DDOST/WBP1: DDOST (110198719).
- ADP + Orthophosphate <=> ATP + H2O. ATP + H2O <=> ADP + Orthophosphate (R00086, EC 3.6.1.15, 3.6.1.5, 3.6.1.-). Catalysed by adenosinetriphosphatase: ENTPD2 (110205297); apyrase: 110205253, ENTPD8 (110205289), ENTPD3 (110213157), ENTPD1 (110215401); nucleoside-triphosphatase: NTPCR (110217896).
- Malonyl-[acyl-carrier protein] + Hexadecanoyl-[acp] <=> 3-Oxostearoyl-[acp]. Hexadecanoyl-[acp] + Malonyl-[acyl-carrier protein] <=> 3-Oxostearoyl-[acp] + Acyl-carrier protein + CO2 (R07762, EC 2.3.1.179, 2.3.1.199). Catalysed by 3-oxoacyl-[acyl-carrier-protein] synthase II: OXSM; elongation of very long chain fatty acids protein 6: ELOVL6 (110218621).
- Octanoyl-[acp] <=> Octanoic acid. Octanoyl-[acp] + H2O <=> Acyl-carrier protein + Octanoic acid (R08157, EC 3.1.2.21). Catalysed by medium-chain acyl-[acyl-carrier-protein] hydrolase: OLAH.
- Decanoyl-[acp] <=> Decanoic acid. Decanoyl-[acp] + H2O <=> Acyl-carrier protein + Decanoic acid (R08158, EC 3.1.2.21). Catalysed by medium-chain acyl-[acyl-carrier-protein] hydrolase: OLAH.
- Tetradecanoyl-[acp] <=> Tetradecanoic acid. Tetradecanoyl-[acp] + H2O <=> Acyl-carrier protein + Tetradecanoic acid (R08159, EC 3.1.2.14). Catalysed by fatty acid synthase, animal type: FASN.
- Hexadecanoyl-[acp] <=> Hexadecanoic acid. Hexadecanoyl-[acp] + H2O <=> Acyl-carrier protein + Hexadecanoic acid (R01706, EC 2.3.1.85). Catalysed by fatty acid synthase, animal type: FASN.
- Hexadecanoic acid <=> Palmitoyl-CoA. Palmitoyl-CoA + H2O <=> CoA + Hexadecanoic acid (R01274, EC 3.1.2.2, 3.1.2.22). Catalysed by acyl-coenzyme A thioesterase 1/2/4: 110208487; palmitoyl-protein thioesterase: PPT2 (110199428), PPT1 (110206304); acyl-coenzyme A thioesterase 7: ACOT7 (110199988).
- Palmitoyl-CoA + Retinol <=> CoA + Retinyl palmitate (R02367, EC 2.3.1.76). Catalysed by diacylglycerol O-acyltransferase 1: DGAT1; diacylglycerol O-acyltransferase 2-like protein 4: AWAT2 (110201013).
- Links Retinyl palmitate and Hexadecanoic acid + Retinol. Retinyl palmitate + H2O <=> Retinol + Hexadecanoic acid (R02368, EC 3.1.1.-). Catalysed by patatin-like phospholipase domain-containing protein 4: PNPLA4 (110221518).
- Retinol <=> Retinal. Retinol + NAD+ <=> Retinal + NADH + H+ (R02124, EC 1.1.1.1, 1.1.1.105). Catalysed by S-(hydroxymethyl)glutathione dehydrogenase / alcohol dehydrogenase: ADH5 (110223057); retinol dehydrogenase / 3alpha-hydroxysteroid dehydrogenase: DHRS9; retinol dehydrogenase 16: RDH16 (110210954); 17beta-estradiol 17-dehydrogenase / all-trans-retinol dehydrogenase (NAD+) / 3alpha(17beta)-hydroxysteroid dehydrogenase (NAD+): 110211084; alcohol dehydrogenase 1/7: 110203899, 110204264, 110204324, 110209668, 110209846; all-trans-retinol dehydrogenase (NAD+): SDR16C5 (110221381); dehydrogenase/reductase SDR family member 7C: DHRS7C (110193937).
- Retinal <=> beta-Carotene. beta-Carotene + Oxygen <=> 2 Retinal (R00032, EC 1.13.11.63). Catalysed by beta-carotene 15,15'-dioxygenase: BCO1 (110212705).
- Retinal <=> Retinoate. Retinal + NAD+ + H2O <=> Retinoate + NADH + H+ (R02123, EC 1.2.1.36). Catalysed by retinal dehydrogenase: ALDH1A3 (110192524), ALDH1A2 (110205281), LOC110223801 (110223801), LOC110223822 (110223822), LOC110223863 (110223863).
- Retinoate <=> all-trans-4-Hydroxyretinoic acid. Retinoate + [Reduced NADPH---hemoprotein reductase] + Oxygen <=> all-trans-4-Hydroxyretinoic acid + [Oxidized NADPH---hemoprotein reductase] + H2O (R08392, EC 1.14.14.1, 1.14.14.-). Catalysed by cytochrome P450 family 1 subfamily A1: 110213927; cytochrome P450 family 1 subfamily A2: 110213926; cytochrome P450 family 2 subfamily A: 110203005; cytochrome P450 family 2 subfamily B: 110198215, 110198316, 110203819, 110204171; cytochrome P450 family 2 subfamily C: 110192769, 110200600, 110200601, 110213986, 110215468; cytochrome P450 family 2 subfamily S1: CYP2S1 (110202396); cytochrome P450 family 2 subfamily W1: 110202488; cytochrome P450 family 3 subfamily A: 110201906, 110201912, 110201914, 110201917; cytochrome P450 family 26 subfamily A: CYP26A1 (110192764); cytochrome P450 family 26 subfamily B: CYP26B1 (110218442); cytochrome P450 family 26 subfamily C: CYP26C1 (110192755).
- Retinal <=> Retinoate. Retinal + Oxygen + H2O <=> Retinoate + Hydrogen peroxide (R02125, EC 1.2.3.1). Catalysed by aldehyde oxidase: LOC110197327 (110197327), LOC110207269 (110207269), AOX1 (110207271).
- Links Retinol and Retinyl ester. Acyl-CoA + Retinol <=> CoA + Retinyl ester (R02366, EC 2.3.1.76). Catalysed by diacylglycerol O-acyltransferase 1: DGAT1; diacylglycerol O-acyltransferase 2-like protein 4: AWAT2.
- Links Retinyl ester and 11-cis-Retinol. Retinyl ester + H2O <=> 11-cis-Retinol + Fatty acid (R08388, EC 3.1.1.64). Catalysed by retinoid isomerohydrolase / lutein isomerase: RPE65 (110212969).
- 11-cis-Retinol <=> 11-cis-Retinyl palmitate. Palmitoyl-CoA + 11-cis-Retinol <=> CoA + 11-cis-Retinyl palmitate (R08381, EC 2.3.1.76). Catalysed by diacylglycerol O-acyltransferase 1: DGAT1.
- 11-cis-Retinol <=> 11-cis-Retinyl palmitate. Palmitoylphosphatidylcholine + 11-cis-Retinol <=> 11-cis-Retinyl palmitate + 2-Acyl-sn-glycero-3-phosphocholine (R08389, EC 2.3.1.135). Catalysed by phosphatidylcholine-retinol O-acyltransferase: LRAT (110213622).
- Retinol <=> Retinal. Retinol + NADP+ <=> Retinal + NADPH + H+ (R08379, EC 1.1.1.300, 1.1.1.-). Catalysed by short-chain dehydrogenase/reductase 3: DHRS3 (110198918); dehydrogenase/reductase SDR family member 4: 110194438; retinol dehydrogenase 8: 110197440, RDH8 (110214089), 110215940; retinol dehydrogenase 10: RDH10 (110197262); retinol dehydrogenase 11: RDH11 (110220629); retinol dehydrogenase 12: RDH12 (110220578); retinol dehydrogenase 13: RDH13 (110220123).
- Links Retinol and Retinyl ester. Phosphatidylcholine + Retinol <=> 2-Acyl-sn-glycero-3-phosphocholine + Retinyl ester (R08387, EC 2.3.1.135). Catalysed by phosphatidylcholine-retinol O-acyltransferase: LRAT.
- CoA <=> Acyl-carrier protein. CoA + Apo-[acyl-carrier protein] <=> Adenosine 3',5'-bisphosphate + Acyl-carrier protein (R01625, EC 2.7.8.-). Catalysed by 4'-phosphopantetheinyl transferase: AASDHPPT (110214943).
- Pantetheine 4'-phosphate <=> Dephospho-CoA. Dephospho-CoA + H2O <=> Pantetheine 4'-phosphate + AMP (R03036, EC 3.6.1.9). Catalysed by ectonucleotide pyrophosphatase/phosphodiesterase family member 1/3: ENPP3 (110208874), ENPP1 (110208877).
- Acetyl-CoA <=> Malonyl-CoA. Malonyl-CoA <=> Acetyl-CoA + CO2 (R00233, EC 4.1.1.9). Catalysed by malonyl-CoA decarboxylase: MLYCD (110212629).
- Malonyl-CoA <=> Very-long-chain 3-oxoacyl-CoA. Very-long-chain acyl-CoA + Malonyl-CoA <=> Very-long-chain 3-oxoacyl-CoA + CO2 + CoA (R10825, EC 2.3.1.199). Catalysed by elongation of very long chain fatty acids protein 6: ELOVL6; elongation of very long chain fatty acids protein 2: ELOVL2 (110192019); elongation of very long chain fatty acids protein 5: ELOVL5 (110213533); elongation of very long chain fatty acids protein 1: ELOVL1 (110200196); elongation of very long chain fatty acids protein 3: ELOVL3 (110192158); elongation of very long chain fatty acids protein 4: ELOVL4 (110200297); elongation of very long chain fatty acids protein 7: ELOVL7 (110222337).
- Acetoacetyl-CoA <=> Acetoacetate. Succinyl-CoA + Acetoacetate <=> Succinate + Acetoacetyl-CoA (R00410, EC 2.8.3.5). Catalysed by 3-oxoacid CoA-transferase: OXCT1 (110215140).
- Acetoacetyl-CoA <=> Acetoacetate. ATP + Acetoacetate + CoA <=> AMP + Diphosphate + Acetoacetyl-CoA (R01357, EC 6.2.1.16). Catalysed by acetoacetyl-CoA synthetase: AACS (110220330).
- Cholesterol <=> Cholesterol sulfate. Cholesterol + Sulfate <=> Cholesterol sulfate + H2O (R08941, EC 3.1.6.2). Catalysed by steryl-sulfatase: STS (110221514).
- Cholesterol <=> Cholesterol sulfate. Cholesterol + 3'-Phosphoadenylyl sulfate <=> Cholesterol sulfate + Adenosine 3',5'-bisphosphate (R08977, EC 2.8.2.2). Catalysed by alcohol sulfotransferase: SULT2B1 (110219960).
- 3alpha,7alpha-Dihydroxy-5beta-cholestane <=> 3alpha,7alpha,12alpha-Trihydroxy-5beta-cholestane. 3alpha,7alpha-Dihydroxy-5beta-cholestane + [Reduced NADPH---hemoprotein reductase] + Oxygen <=> 3alpha,7alpha,12alpha-Trihydroxy-5beta-cholestane + [Oxidized NADPH---hemoprotein reductase] + H2O (R07204, EC 1.14.14.139). Catalysed by sterol 12-alpha-hydroxylase: CYP8B1.
- Chenodeoxycholoyl-CoA <=> Chenodeoxycholate. Chenodeoxycholoyl-CoA + AMP + Diphosphate <=> Chenodeoxycholate + CoA + ATP (R08743, EC 6.2.1.7). Catalysed by solute carrier family 27 (fatty acid transporter), member 5: SLC27A5.
- Episterol <=> 5,7,24(28)-Ergostatrienol. Episterol + 2 Ferrocytochrome b5 + Oxygen + 2 H+ <=> 5,7,24(28)-Ergostatrienol + 2 Ferricytochrome b5 + 2 H2O (R07505). Catalysed by Delta7-sterol 5-desaturase: SC5D.
- 24-Methylenecholesterol <=> 24-epi-Campesterol. 24-Methylenecholesterol + NADPH + H+ <=> 24-epi-Campesterol + NADP+ (R11096, EC 1.3.1.-). Catalysed by Delta24-sterol reductase: DHCR24.
- beta-Alanine <=> beta-Alanyl-L-lysine. ATP + L-Lysine + beta-Alanine <=> ADP + Orthophosphate + beta-Alanyl-L-lysine (R00910, EC 6.3.2.11). Catalysed by carnosine synthase: CARNS1 (110195424).
- beta-Alanine <=> Carnosine. ATP + L-Histidine + beta-Alanine <=> ADP + Orthophosphate + Carnosine (R01164, EC 6.3.2.11). Catalysed by carnosine synthase: CARNS1.
- Carnosine <=> beta-Alanyl-N(pi)-methyl-L-histidine. S-Adenosyl-L-methionine + Carnosine <=> S-Adenosyl-L-homocysteine + beta-Alanyl-N(pi)-methyl-L-histidine (R02144, EC 2.1.1.22). Catalysed by carnosine N-methyltransferase: CARNMT1 (110223169).
- beta-Alanine <=> Carnosine. Carnosine + H2O <=> beta-Alanine + L-Histidine (R01166, EC 3.4.13.18, 3.4.13.20). Catalysed by beta-Ala-His dipeptidase: CNDP1 (110215824); cytosolic nonspecific dipeptidase: CNDP2 (110215842).
- beta-Alanine + N(pi)-Methyl-L-histidine <=> beta-Alanyl-N(pi)-methyl-L-histidine. ATP + N(pi)-Methyl-L-histidine + beta-Alanine <=> ADP + Orthophosphate + beta-Alanyl-N(pi)-methyl-L-histidine (R03286, EC 6.3.2.11). Catalysed by carnosine synthase: CARNS1.
- beta-Alanine + N(pi)-Methyl-L-histidine <=> beta-Alanyl-N(pi)-methyl-L-histidine. beta-Alanyl-N(pi)-methyl-L-histidine + H2O <=> beta-Alanine + N(pi)-Methyl-L-histidine (R03288, EC 3.4.13.20). Catalysed by beta-Ala-His dipeptidase: CNDP1.
- 3-Oxopropanoate <=> beta-Alanine. beta-Alanine + 2-Oxoglutarate <=> 3-Oxopropanoate + L-Glutamate (R00908, EC 2.6.1.19). Catalysed by 4-aminobutyrate aminotransferase / (S)-3-amino-2-methylpropionate transaminase: ABAT.
- Propanoyl-CoA <=> (S)-Methylmalonyl-CoA. (S)-Methylmalonyl-CoA <=> Propanoyl-CoA + CO2 (R00923, EC 4.1.1.-). Catalysed by ethylmalonyl-CoA/methylmalonyl-CoA decarboxylase: ECHDC1 (110208850).
- Methylmalonate <=> (R)-Methylmalonyl-CoA. Methylmalonate + CoA + ATP <=> (R)-Methylmalonyl-CoA + AMP + Diphosphate (R03383, EC 6.2.1.-). Catalysed by malonyl-CoA/methylmalonyl-CoA synthetase: ACSF3 (110210298).
- Propanoyl-CoA <=> 2-Methylacetoacetyl-CoA. Propanoyl-CoA + Acetyl-CoA <=> CoA + 2-Methylacetoacetyl-CoA (R00927, EC 2.3.1.16). Catalysed by acetyl-CoA acyltransferase 2: ACAA2; acetyl-CoA acyltransferase: HADHB; acetyl-CoA acyltransferase 1: ACAA1.
- Propanoyl-CoA <=> Enzyme N6-(S-propyldihydrolipoyl)lysine. Propanoyl-CoA + Enzyme N6-(dihydrolipoyl)lysine <=> CoA + Enzyme N6-(S-propyldihydrolipoyl)lysine (R10998, EC 2.3.1.168). Catalysed by 2-oxoisovalerate dehydrogenase E2 component (dihydrolipoyl transacylase): DBT.
- 2,5-Dichloro-4-oxohex-2-enedioate <=> 2,5-Dichloro-carboxymethylenebut-2-en-4-olide. 2,5-Dichloro-carboxymethylenebut-2-en-4-olide + H2O <=> 2,5-Dichloro-4-oxohex-2-enedioate (R06835, EC 3.1.1.45). Catalysed by carboxymethylenebutenolidase: CMBL (110220394).
- L-Glutamate <=> L-Glutamine. L-Glutamine + H2O <=> L-Glutamate + Ammonia (R00256, EC 3.5.1.2, 6.3.5.5). Catalysed by glutaminase: GLS2 (110210941), GLS (110213276); carbamoyl-phosphate synthase / aspartate carbamoyltransferase / dihydroorotase: CAD.
- 2-Oxoglutaramate <=> 2-Oxoglutarate. 2-Oxoglutaramate + H2O <=> 2-Oxoglutarate + Ammonia (R00269, EC 3.5.1.3). Catalysed by omega-amidase: NIT2 (110217495).
- L-Glutamate <=> (S)-1-Pyrroline-5-carboxylate. (S)-1-Pyrroline-5-carboxylate + NAD+ + 2 H2O <=> L-Glutamate + NADH + H+ (R00707, EC 1.2.1.88). Catalysed by 1-pyrroline-5-carboxylate dehydrogenase: ALDH4A1.
- 2-Oxoglutarate <=> L-Glutamate. L-Glutamate + NAD+ + H2O <=> 2-Oxoglutarate + Ammonia + NADH + H+ (R00243, EC 1.4.1.3). Catalysed by glutamate dehydrogenase (NAD(P)+): GLUD1.
- Glycine + 2-Oxoglutarate <=> Glyoxylate + L-Glutamate. Glycine + H2O + Oxygen <=> Glyoxylate + Ammonia + Hydrogen peroxide (R00366, EC 1.4.3.3). Catalysed by D-amino-acid oxidase: DAO (110222852).
- Glyoxylate <=> Glycolate. Glycolate + NADP+ <=> Glyoxylate + NADPH + H+ (R00465, EC 1.1.1.79). Catalysed by glyoxylate/hydroxypyruvate reductase: GRHPR.
- Glyoxylate <=> (4R)-4-Hydroxy-2-oxoglutarate. (4R)-4-Hydroxy-2-oxoglutarate <=> Pyruvate + Glyoxylate (R00471, EC 4.1.3.16). Catalysed by 4-hydroxy-2-oxoglutarate aldolase: HOGA1 (110215427).
- (4R)-4-Hydroxy-2-oxoglutarate <=> L-erythro-4-Hydroxyglutamate. L-erythro-4-Hydroxyglutamate + 2-Oxoglutarate <=> (4R)-4-Hydroxy-2-oxoglutarate + L-Glutamate (R05052, EC 2.6.1.1). Catalysed by aspartate aminotransferase, cytoplasmic: GOT1L1, GOT1; aspartate aminotransferase, mitochondrial: GOT2.
- L-erythro-4-Hydroxyglutamate <=> L-1-Pyrroline-3-hydroxy-5-carboxylate. L-1-Pyrroline-3-hydroxy-5-carboxylate + NAD+ + 2 H2O <=> L-erythro-4-Hydroxyglutamate + NADH + H+ (R04444, EC 1.2.1.88). Catalysed by 1-pyrroline-5-carboxylate dehydrogenase: ALDH4A1.
- L-erythro-4-Hydroxyglutamate <=> L-1-Pyrroline-3-hydroxy-5-carboxylate. L-1-Pyrroline-3-hydroxy-5-carboxylate + NADP+ + 2 H2O <=> L-erythro-4-Hydroxyglutamate + NADPH + H+ (R04445, EC 1.2.1.88). Catalysed by 1-pyrroline-5-carboxylate dehydrogenase: ALDH4A1.
- L-erythro-4-Hydroxyglutamate <=> L-4-Hydroxyglutamate semialdehyde. L-erythro-4-Hydroxyglutamate + NADH + H+ <=> L-4-Hydroxyglutamate semialdehyde + NAD+ + H2O (R05051, EC 1.2.1.88). Catalysed by 1-pyrroline-5-carboxylate dehydrogenase: ALDH4A1.
- L-Serine + Glyoxylate <=> Glycine + Hydroxypyruvate. L-Serine + Pyruvate <=> Hydroxypyruvate + L-Alanine (R00585, EC 2.6.1.51). Catalysed by alanine-glyoxylate transaminase / serine-glyoxylate transaminase / serine-pyruvate transaminase: AGXT.
- Pyridoxine <=> Pyridoxine phosphate. ATP + Pyridoxine <=> ADP + Pyridoxine phosphate (R01909, EC 2.7.1.35). Catalysed by pyridoxine kinase: PDXK (110199153).
- Pyridoxine <=> Pyridoxine phosphate. Pyridoxine + Orthophosphate <=> Pyridoxine phosphate + H2O (R01911, EC 3.1.3.74). Catalysed by pyridoxal phosphatase: PDXP (110205758); pyridoxal phosphate phosphatase PHOSPHO2: PHOSPHO2 (110211551).
- Hydroxypyruvate <=> 2-Hydroxy-3-oxopropanoate (R01394, EC 5.3.1.22). Catalysed by hydroxypyruvate isomerase: HYI (110194325).
- Glycine <=> L-2-Amino-3-oxobutanoic acid. Acetyl-CoA + Glycine <=> CoA + L-2-Amino-3-oxobutanoic acid (R00371, EC 2.3.1.29). Catalysed by glycine C-acetyltransferase: GCAT (110205591).
- L-Threonine <=> L-2-Amino-3-oxobutanoic acid. L-Threonine + NAD+ <=> L-2-Amino-3-oxobutanoic acid + NADH + H+ (R01465, EC 1.1.1.103). Catalysed by threonine 3-dehydrogenase: 110200442.
- L-Aspartate <=> N-Acetyl-L-aspartate. Acetyl-CoA + L-Aspartate <=> CoA + N-Acetyl-L-aspartate (R00487, EC 2.3.1.17). Catalysed by aspartate N-acetyltransferase: ASPNAT (110212180).
- L-Aspartate <=> N-Acetyl-L-aspartate. N-Acetyl-L-aspartate + H2O <=> Acetate + L-Aspartate (R00488, EC 3.5.1.15). Catalysed by aspartoacylase: ASPA (110193138).
- D-Aspartate <=> Oxaloacetate. D-Aspartate + H2O + Oxygen <=> Oxaloacetate + Ammonia + Hydrogen peroxide (R00359, EC 1.4.3.1). Catalysed by D-aspartate oxidase: DDO (110222934).
- Acetate <=> Acetyl-CoA. Acetyl-CoA + H2O <=> CoA + Acetate (R00227, EC 3.1.2.1). Catalysed by acetyl-CoA hydrolase: ACOT12 (110222640).
- Acetate <=> Acetyl adenylate. ATP + Acetate <=> Diphosphate + Acetyl adenylate (R00316, EC 6.2.1.1). Catalysed by acetyl-CoA synthetase: ACSS1, ACSS2.
- Acetyl adenylate <=> Acetyl-CoA. Acetyl adenylate + CoA <=> AMP + Acetyl-CoA (R00236, EC 6.2.1.1). Catalysed by acetyl-CoA synthetase: ACSS1, ACSS2.
- Acetaldehyde <=> Acetate. Acetaldehyde + NAD+ + H2O <=> Acetate + NADH + H+ (R00710, EC 1.2.1.3). Catalysed by aldehyde dehydrogenase (NAD+): ALDH2, ALDH16A1, ALDH1B1, ALDH3A2; aldehyde dehydrogenase family 9 member A1: ALDH9A1; aldehyde dehydrogenase family 7 member A1: ALDH7A1.
- Acetaldehyde <=> Acetate. Acetaldehyde + NADP+ + H2O <=> Acetate + NADPH + H+ (R00711, EC 1.2.1.5). Catalysed by aldehyde dehydrogenase (NAD(P)+): ALDH3B1, 110195544, 110222150, 110222151.
- Pyruvate <=> (R)-Lactate. (R)-Lactate + 2 Ferricytochrome c <=> Pyruvate + 2 Ferrocytochrome c + 2 H+ (R00197, EC 1.1.2.4). Catalysed by D-lactate dehydrogenase (cytochrome): LDHD (110192492).
- Acetyl phosphate <=> Acetate. Acetyl phosphate + H2O <=> Acetate + Orthophosphate (R00317, EC 3.6.1.7). Catalysed by acylphosphatase: ACYP1 (110208317), ACYP2 (110215075).
- Pyruvate <=> Acetyl-CoA. Pyruvate + CoA + NAD+ <=> Acetyl-CoA + CO2 + NADH + H+ (R00209, EC 1.2.1.104). Catalysed by pyruvate dehydrogenase E1 component subunit alpha: 110206774, PDHA1 (110210843); pyruvate dehydrogenase E1 component subunit beta: PDHB (110195975); dihydrolipoyl dehydrogenase: DLD; pyruvate dehydrogenase E2 component (dihydrolipoyllysine-residue acetyltransferase): DLAT (110210680).
- Pyruvate <=> (S)-Lactate. (S)-Lactate + NAD+ <=> Pyruvate + NADH + H+ (R00703, EC 1.1.1.27). Catalysed by L-lactate dehydrogenase: LDHB (110213824), 110219492, 110221021, LDHA (110221069), 110221102.
- Pyruvate <=> L-Cysteine. L-Cysteine + H2O <=> Hydrogen sulfide + Pyruvate + Ammonia (R00782, EC 4.4.1.1, 4.4.1.13). Catalysed by kynurenine---oxoglutarate transaminase / cysteine-S-conjugate beta-lyase / glutamine---phenylpyruvate transaminase: KYAT1, KYAT3; cystathionine gamma-lyase: CTH.
- L-Cystine <=> Thiocysteine. L-Cystine + H2O <=> Pyruvate + Ammonia + Thiocysteine (R02408, EC 4.4.1.1, 4.4.1.13). Catalysed by kynurenine---oxoglutarate transaminase / cysteine-S-conjugate beta-lyase / glutamine---phenylpyruvate transaminase: KYAT1, KYAT3; cystathionine gamma-lyase: CTH.
- L-Cysteate <=> 3-Sulfopyruvate. L-Cysteate + 2-Oxoglutarate <=> 3-Sulfopyruvate + L-Glutamate (R02433, EC 2.6.1.1). Catalysed by aspartate aminotransferase, cytoplasmic: GOT1L1, GOT1; aspartate aminotransferase, mitochondrial: GOT2.
- Pyruvate <=> Mercaptopyruvate. Mercaptopyruvate + Thioredoxin <=> Hydrogen sulfide + Pyruvate + Thioredoxin disulfide (R03105, EC 2.8.1.2). Catalysed by thiosulfate/3-mercaptopyruvate sulfurtransferase: MPST (110205737), TST (110205740).
- Mercaptopyruvate <=> L-Cysteine. L-Cysteine + 2-Oxoglutarate <=> Mercaptopyruvate + L-Glutamate (R00895, EC 2.6.1.3). Catalysed by cysteine transaminase: CISD1 (110216404), 110216648.
- 3-Sulfinylpyruvate <=> 3-Sulfino-L-alanine. 3-Sulfino-L-alanine + 2-Oxoglutarate <=> 3-Sulfinylpyruvate + L-Glutamate (R02619, EC 2.6.1.1). Catalysed by aspartate aminotransferase, cytoplasmic: GOT1L1, GOT1; aspartate aminotransferase, mitochondrial: GOT2.
- 3-Sulfino-L-alanine <=> L-Cysteine. L-Cysteine + Oxygen <=> 3-Sulfino-L-alanine (R00893, EC 1.13.11.20). Catalysed by cysteine dioxygenase: CDO1 (110194825).
- L-Cysteine + [Enzyme]-cysteine <=> [Enzyme]-S-sulfanylcysteine. [Enzyme]-cysteine + L-Cysteine <=> [Enzyme]-S-sulfanylcysteine + L-Alanine (R07460, EC 2.8.1.7). Catalysed by cysteine desulfurase: NFS1 (110216783).
- 3-Sulfino-L-alanine <=> Hypotaurine. 3-Sulfino-L-alanine <=> Hypotaurine + CO2 (R02466, EC 4.1.1.15, 4.1.1.29). Catalysed by glutamate decarboxylase: GAD2, GAD1, 110214718; sulfinoalanine decarboxylase / aspartate 1-decarboxylase: CSAD, GADL1.
- Taurine <=> L-Cysteate. L-Cysteate <=> Taurine + CO2 (R01682, EC 4.1.1.15, 4.1.1.29). Catalysed by glutamate decarboxylase: GAD2, GAD1, 110214718; sulfinoalanine decarboxylase / aspartate 1-decarboxylase: CSAD, GADL1.
- Hypotaurine <=> Taurine. Hypotaurine + NADPH + H+ + Oxygen <=> Taurine + NADP+ + H2O (R12959, EC 1.8.1.-). Catalysed by dimethylaniline monooxygenase (N-oxide forming) / hypotaurine monooxygenase: 110196967, FMO2 (110196968), FMO3 (110196974), 110196976, 110196978, 110196985, 110196992, 110197003, 110197012, 110202722, FMO5 (110219785).
- Mercaptopyruvate <=> L-Cysteine. L-Cysteine + 2-Oxoglutarate <=> Mercaptopyruvate + Glutamate (R00896, EC 2.6.1.1). Catalysed by aspartate aminotransferase, cytoplasmic: GOT1L1, GOT1; aspartate aminotransferase, mitochondrial: GOT2.
- Phosphoenolpyruvate <=> Pyruvate. Nucleoside triphosphate + Pyruvate <=> NDP + Phosphoenolpyruvate (R02320, EC 2.7.1.40). Catalysed by pyruvate kinase: PKM; pyruvate kinase isozymes R/L: PKLR.
- Oxaloacetate <=> L-Aspartate. L-Aspartate + H2O + Oxygen <=> Oxaloacetate + Ammonia + Hydrogen peroxide (R00357, EC 1.4.3.2). Catalysed by L-amino-acid oxidase: 110194214, 110205983, IL4I1.
- 2-Oxoglutarate <=> Succinyl-CoA. 2-Oxoglutarate + CoA + NAD+ <=> Succinyl-CoA + CO2 + NADH + H+ (R08549, EC 1.2.1.105). Catalysed by 2-oxoglutarate dehydrogenase E1 component: OGDH, OGDHL; dihydrolipoyl dehydrogenase: DLD; 2-oxoglutarate dehydrogenase E2 component (dihydrolipoamide succinyltransferase): DLST.
- D-Glutamate <=> D-Glutamine. D-Glutamine + H2O <=> D-Glutamate + Ammonia (R01579, EC 3.5.1.2). Catalysed by glutaminase: GLS2, GLS.
- D-Glutamate <=> 5-Oxo-D-proline. D-Glutamate <=> 5-Oxo-D-proline + H2O (R01583, EC 4.2.1.48). Catalysed by D-glutamate cyclase: DGLUCY (110217799).
- trans,trans-Farnesyl diphosphate <=> Squalene. 2 trans,trans-Farnesyl diphosphate + NADPH + H+ <=> Squalene + 2 Diphosphate + NADP+ (R06223, EC 2.5.1.21). Catalysed by farnesyl-diphosphate farnesyltransferase: FDFT1.
- Lanosterol <=> 4,4-Dimethyl-5alpha-cholesta-8,14,24-trien-3beta-ol. Lanosterol + 6 Reduced ferredoxin + 6 H+ + 3 Oxygen <=> 4,4-Dimethyl-5alpha-cholesta-8,14,24-trien-3beta-ol + Formate + 6 Oxidized ferredoxin + 4 H2O (R12323, EC 1.14.15.36). Catalysed by sterol 14alpha-demethylase: CYP51A1.
- Zymosterol <=> 5alpha-Cholesta-7,24-dien-3beta-ol (R04804, EC 5.3.3.5). Catalysed by cholestenol Delta-isomerase: EBP.
- Desmosterol <=> Cholesterol. Cholesterol + NADP+ <=> Desmosterol + H+ + NADPH (R01457, EC 1.3.1.72). Catalysed by Delta24-sterol reductase: DHCR24.
- 7-Dehydrodesmosterol <=> 7-Dehydrocholesterol. 7-Dehydrodesmosterol + NADPH + H+ <=> 7-Dehydrocholesterol + NADP+ (R07507, EC 1.3.1.72). Catalysed by Delta24-sterol reductase: DHCR24.
- Lathosterol <=> 5alpha-Cholesta-7,24-dien-3beta-ol. Lathosterol + NADP+ <=> 5alpha-Cholesta-7,24-dien-3beta-ol + NADPH + H+ (R05703, EC 1.3.1.72). Catalysed by Delta24-sterol reductase: DHCR24.
- 2-Methylpropanoyl-CoA <=> 2-Methylprop-2-enoyl-CoA. 2-Methylpropanoyl-CoA + Acceptor <=> 2-Methylprop-2-enoyl-CoA + Reduced acceptor (R02661, EC 1.3.8.1, 1.3.8.5, 1.3.8.7, 1.3.99.-). Catalysed by butyryl-CoA dehydrogenase: ACADS; acyl-CoA dehydrogenase: ACADM; short-chain 2-methylacyl-CoA dehydrogenase: ACADSB; isobutyryl-CoA dehydrogenase: ACAD8 (110195822).
- 2-Methylprop-2-enoyl-CoA <=> (S)-3-Hydroxyisobutyryl-CoA. 2-Methylprop-2-enoyl-CoA + H2O <=> (S)-3-Hydroxyisobutyryl-CoA (R04224, EC 4.2.1.17). Catalysed by enoyl-CoA hydratase: ECHS1; enoyl-CoA hydratase / 3-hydroxyacyl-CoA dehydrogenase / 3,2-trans-enoyl-CoA isomerase: EHHADH; enoyl-CoA hydratase / long-chain 3-hydroxyacyl-CoA dehydrogenase: HADHA.
- (S)-3-Hydroxyisobutyryl-CoA <=> (S)-3-Hydroxyisobutyrate. (S)-3-Hydroxyisobutyryl-CoA + H2O <=> CoA + (S)-3-Hydroxyisobutyrate (R05064, EC 3.1.2.4). Catalysed by 3-hydroxyisobutyryl-CoA hydrolase: HIBCH.
- (S)-3-Hydroxyisobutyrate <=> (S)-Methylmalonate semialdehyde. (S)-3-Hydroxyisobutyrate + NAD+ <=> (S)-Methylmalonate semialdehyde + NADH + H+ (R05066, EC 1.1.1.31). Catalysed by 3-hydroxyisobutyrate dehydrogenase: HIBADH (110213146).
- (S)-Methylmalonate semialdehyde <=> Propanoyl-CoA. (S)-Methylmalonate semialdehyde + CoA + NAD+ <=> Propanoyl-CoA + CO2 + NADH + H+ (R00935, EC 1.2.1.27). Catalysed by malonate-semialdehyde dehydrogenase (acetylating) / methylmalonate-semialdehyde dehydrogenase: ALDH6A1.
- (S)-Methylmalonate semialdehyde <=> Methylmalonate. (S)-Methylmalonate semialdehyde + NAD+ + H2O <=> Methylmalonate + NADH + H+ (R03869, EC 1.2.1.3). Catalysed by aldehyde dehydrogenase (NAD+): ALDH2, ALDH16A1, ALDH1B1, ALDH3A2; aldehyde dehydrogenase family 9 member A1: ALDH9A1; aldehyde dehydrogenase family 7 member A1: ALDH7A1.
- (S)-Methylmalonate semialdehyde <=> Methylmalonate. Methylmalonate + Hydrogen peroxide <=> (S)-Methylmalonate semialdehyde + Oxygen + H2O (R03871, EC 1.2.3.1). Catalysed by aldehyde oxidase: LOC110197327, LOC110207269, AOX1.
- (S)-Methylmalonate semialdehyde <=> L-3-Aminoisobutanoate. L-3-Aminoisobutanoate + 2-Oxoglutarate <=> (S)-Methylmalonate semialdehyde + L-Glutamate (R04188, EC 2.6.1.22). Catalysed by 4-aminobutyrate aminotransferase / (S)-3-amino-2-methylpropionate transaminase: ABAT.

This pathway is Metabolic pathways - Phascolarctos cinereus (koala).
KEGG pathway pcw01100
